One subsystem of AGORA 1.03 Lachnospiraceae bacterium sp. 8_1_57FAA, a genome-scale metabolic model of Lachnospiraceae bacterium sp. 8_1_57FAA: 5 reactions and 3 genes.

1. Coproporphyrinogen Oxidase (O2 Required), EC 1.3.3.3
   Coproporphyrinogen III + 2 proton + O2 => 2 carbon dioxide + 2 Water + Protoporphyrinogen IX  (cytosol)
   Genes: 665951.3.peg.562

2. glutamate-1-semialdehyde aminotransferase, EC 5.4.3.8
   L-Glutamate 1-semialdehyde <=> 5-Amino-4-oxopentanoate  (cytosol)

3. Porphobilinogen Synthase, EC 4.2.1.24
   2 5-Amino-4-oxopentanoate => 2 Water + proton + Porphobilinogen  (cytosol)

4. Hydroxymethylbilane Synthase, EC 2.5.1.61, 4.3.1.8
   Water + 4 Porphobilinogen => Hydroxymethylbilane + 4 Ammonium  (cytosol)
   Genes: 665951.3.peg.461

5. Uroporphyrinogen-Iii Synthase, EC 4.2.1.75
   Hydroxymethylbilane => Water + Uroporphyrinogen III  (cytosol)
   Genes: 665951.3.peg.462

Genes: 665951.3.peg.562, 665951.3.peg.461, 665951.3.peg.462

Subsystem: Heme synthesis